Terpenoid backbone biosynthesis in Aliarcobacter butzleri RM4018
Subsystem of 367737.6 (emmamglass/PATHGENN), a genome-scale metabolic model of Aliarcobacter butzleri RM4018. It holds 11 reactions and 10 genes.
The model file names no subsystems; reactions are grouped by the subsystem or pathway that their identifiers have in BiGG, VMH, KEGG or MetaCyc, so a group may be only a fragment of its pathway.
The model names genes by KEGG entries, such as abu:Abu_0126. These are probably homologs, not this organism's own genes.

reaction | equation | compartment | EC | gene rule | PMID
rxn28646_c: 2-C-methyl-D-erythritol 2,4-cyclodiphosphate synthase | 2-C-methyl-D-erythritol2-4-cyclodiphosphate + CMP → 2-phospho-4--cytidine5-diphospho-2-C-methyl-D-erythritol | cytosol | 4.6.1.12 | abu:Abu_0126 | -
rxn27525_c: Cdp-Me Kinase | 4--cytidine5-diphospho-2-C-methyl-D-erythritol + ATP ⇌ ADP + H+ + 2-phospho-4--cytidine5-diphospho-2-C-methyl-D-erythritol | cytosol | 2.7.1.148 | abu:Abu_2083 | -
rxn32619_c: (E)-4-hydroxy-3-methylbut-2-en-1-yl-diphosphate:oxidized ferredoxin | 2 H+ + 2-C-methyl-D-erythritol2-4-cyclodiphosphate + 2 Reducedferredoxin ⇌ H2O + 1-Hydroxy-2-methyl-2-butenyl 4-diphosphate + 2 Oxidizedferredoxin | cytosol | 1.17.7.1 | abu:Abu_0656 | -
rxn26481_c: (E)-4-hydroxy-3-methylbut-2-en-1-yl diphosphate reductase | 1-Hydroxy-2-methyl-2-butenyl 4-diphosphate + NADH + H+ → DMAPP + H2O + NAD | cytosol | 1.17.1.2 | sth:STH1670 or abu:Abu_2050 or thep:DYI95_005535 | -
rxn38135_c: (2E,6E)-farnesyl diphosphate synthetase | Isopentenyldiphosphate + DMAPP → PPi + H+ + Geranyldiphosphate | cytosol | 2.5.1.1 | abu:Abu_0430 | -
rxn38104_c: (2E,6E)-farnesyl diphosphate synthase | Geranyldiphosphate + Isopentenyldiphosphate → Farnesyldiphosphate + PPi + H+ | cytosol | 2.5.1.10 | abu:Abu_0430 | -
rxn38099_c: Trans,Trans-Farnesyl-Diphosphate:Isopentenyl-Diphosphate Farnesyltranstransferase | Isopentenyldiphosphate + Farnesyldiphosphate → Geranylgeranyl diphosphate + PPi + H+ | cytosol | 2.5.1.29 | abu:Abu_0430 | -
rxn09037_c: (2E,6E)-Farnesyl-Diphosphate:Isopentenyl-Diphosphate Farnesyltranstransferase (Adding 5 Isopentenyl Units) | 5 Isopentenyldiphosphate + Farnesyldiphosphate → 5 PPi + 5 H+ + Farnesylfarnesylgeraniol | cytosol | 2.5.1.90 | abu:Abu_0386 | -
rxn19956_c: (E)-4-hydroxy-3-methylbut-2-en-1-yl diphosphate reductase | NADPH + H+ + 1-Hydroxy-2-methyl-2-butenyl 4-diphosphate → Isopentenyldiphosphate + H2O + NADP | cytosol | 1.17.1.2 | sth:STH1670 or abu:Abu_2050 or thep:DYI95_005535 | -
rxn32376_c: Di-Trans,Poly-Cis-Decaprenyl-Diphosphate:Isopentenyl-Diphosphate | trans,trans,cis-Geranylgeranyl diphosphate + 7 Isopentenyldiphosphate → 7 PPi + 7 H+ + Bactoprenyl diphosphate | cytosol | 2.5.1.31 | abu:Abu_2202 | -
rxn19646_c: 1-Deoxy-D-xylulose-5-phosphate isomeroreductase | 2-C-methyl-D-erythritol4-phosphate + NADP ⇌ NADPH + H+ + 1-deoxy-D-xylulose5-phosphate | cytosol | 1.1.1.267 | abu:Abu_0161 | -